Amino sugar and nucleotide sugar metabolism in Streptococcus pneumoniae AP200
Subsystem of 574093.3 (emmamglass/PATHGENN), a genome-scale metabolic model of Streptococcus pneumoniae AP200. It holds 15 reactions and 21 genes.
The model file names no subsystems; reactions are grouped by the subsystem or pathway that their identifiers have in BiGG, VMH, KEGG or MetaCyc, so a group may be only a fragment of its pathway.
Gene identifiers with a prefix, such as dor:Desor_5325, appear to be sequence matches in KEGG and can belong to other species.

reaction | equation | compartment | EC | gene rule | PMID
rxn07474 | UDP-L-Ara4O + L-Glutamate ⇌ UDP-L-Ara4N + 2-Oxoglutarate | cytosol | 2.6.1.87, 2.6.1.92 | dor:Desor_5325 | -
N-Acetylneuraminate pyruvate-lyase (N-acetyl-D-mannosamine-forming) | 5-acetamido-3,5-dideoxy-D-glycero-beta-D-galacto-non-2-ulopyranosonate ⇌ N-Acetyl-D-mannosamine + Pyruvate | cytosol | 4.1.3.3 | snp:SPAP_1681 or spn:SP_1329 | -
UDP-N-acetylmuramate:NADP+ oxidoreductase | NADP + UDP-MurNAc ⇌ NADPH + H+ + UDP-N-acetylglucosamine enolpyruvate | cytosol | 1.1.1.158, 1.3.1.98 | snp:SPAP_1421 | -
UDP-N-acetylmuramate:NADP+ oxidoreductase | UDP-MurNAc + NAD ⇌ NADH + H+ + UDP-N-acetylglucosamine enolpyruvate | cytosol | 1.1.1.158, 1.3.1.98 | snp:SPAP_1421 | -
N-Acetyl-D-glucosamine-6-phosphate amidohydrolase | N-Acetyl-D-glucosamine 6-phosphate + H2O ⇌ Acetate + D-Glucosamine phosphate | cytosol | 3.5.1.25 | spd:SPD_1866 | -
D-Glucosamine-6-Phosphate Aminohydrolase (Ketol Isomerizing) | H2O + D-Glucosamine phosphate ⇌ NH3 + 6-O-phosphonato-beta-D-fructofuranose | cytosol | 3.5.99.6 | spd:SPD_1246 | -
Phosphoglucosamine Mutase | D-Glucosamine phosphate ⇌ D-Glucosamine1-phosphate | cytosol | 5.4.2.10 | snp:SPAP_1581 | -
Glucosamine-1-Phosphate N-Acetyltransferase | D-Glucosamine1-phosphate + Acetyl-CoA → CoA + H+ + N-Acetyl-D-glucosamine1-phosphate | cytosol | 2.3.1.157 | spv:SPH_1089 | -
Udp-N-Acetylglucosamine Diphosphorylase | N-Acetyl-D-glucosamine1-phosphate + UTP ⇌ PPi + UDP-N-acetylglucosamine | cytosol | 2.7.7.23 | spv:SPH_1089 | -
Phosphoenolpyruvate:Udp-N-Acetyl-D-Glucosamine 1-Carboxyvinyl-Transferase | UDP-N-acetylglucosamine + Phosphoenolpyruvate → UDP-N-acetylglucosamine enolpyruvate + Phosphate | cytosol | 2.5.1.7 | psim:KR76_13505 or spn:SP_1966 or spn:SP_1081 | -
Udp-N-Acetylglucosamine Hydro-Lyase (Inverting; Udp-2-Acetamido-2,6-Dideoxy-Beta-L-Arabino-Hexos-4-Ulose-Forming) | UDP-N-acetylglucosamine → UDP-2-acetamido-2,6-dideoxy-beta-L-arabino-4-hexulose + H2O | cytosol | 4.2.1.115 | gah:GAH_01467 | -
UDP-N-acetyl-D-glucosamine 2-epimerase | UDP-N-acetylglucosamine → UDP-N-acetyl-D-mannosamine | cytosol | 5.1.3.14 | - | -
chitobiose N-acetylglucosaminohydrolase | Chitobiose + H2O ⇌ 2 N-Acetyl-beta-D-glucosamine | cytosol | 3.2.1.52 | spx:SPG_0062 or fbe:FF125_09250 or snp:SPAP_2191 or sor:SOR_1642 or rmr:Rmar_0925 | -
N-Acetyl-D-glucosamine 6-phosphate 2-epimerase | N-Acetyl-D-glucosamine 6-phosphate ⇌ N-Acetylmannosamine 6-phosphate | cytosol | 5.1.3.9 | spn:SP_1685 or len:LEP3755_23670 or spn:SP_1330 | -
acetyl-CoA:UDP-4-amino-4,6-dideoxy-N-acetyl-beta-L-altrosamine 4-N-acetyltransferase | UDP-2-acetamido-4-amino-2,4,6-trideoxy-beta-L-altrose + Acetyl-CoA → UDP-2,4-bis(acetamido)-2,4,6-trideoxy-beta-L-altropyranose + CoA + H+ | cytosol | 2.3.1.-, 2.3.1.202 | cll:CONCH_1276 | -